One subsystem of E. coli iJR904 (bioasp/meneco-pp), a genome-scale metabolic model of an organism or community that the file does not name: 7 reactions.
The model file names no subsystems; reactions are grouped by the subsystem or pathway that their identifiers have in BiGG, VMH, KEGG or MetaCyc, so a group may be only a fragment of its pathway.

1. DHNPA2
   Dihydroneopterin → Glycolaldehyde + 6-hydroxymethyl dihydropterin  (cytosol)

2. Glycolaldehyde dehydrogenase, EC 1.2.1.21
   Glycolaldehyde + H2O + NAD+ → 2 H+ + Glycolate C2H3O3 + NADH  (cytosol)

3. Formyltetrahydrofolate deformylase, EC 3.5.1.10
   10-Formyltetrahydrofolate + H2O → H+ + 5,6,7,8-Tetrahydrofolate + Formate  (cytosol)

4. Glycine Cleavage System, EC 1.4.4.2, 1.8.1.4, 2.1.2.10
   Glycine + NAD+ + 5,6,7,8-Tetrahydrofolate → CO2 + 5,10-Methylenetetrahydrofolate + Ammonium + NADH  (cytosol)

5. Methylenetetrahydrofolate dehydrogenase (NADP), EC 1.5.1.5
   5,10-Methylenetetrahydrofolate + NADP+ ⇌ 5,10-Methenyltetrahydrofolate + NADPH  (cytosol)

6. Methenyltetrahydrofolate cyclohydrolase, EC 1.5.1.15, 3.5.4.9
   H2O + 5,10-Methenyltetrahydrofolate ⇌ 10-Formyltetrahydrofolate + H+  (cytosol)

7. 5,10-methylenetetrahydrofolate reductase (NADH), EC 1.5.1.20
   2 H+ + 5,10-Methylenetetrahydrofolate + NADH → NAD+ + 5-Methyltetrahydrofolate  (cytosol)

Subsystem: Folate Metabolism